A KEGG organism pathway
Organism: Taylorella equigenitalis MCE9 (Prokaryotes > Bacteria > Betaproteobacteria > Taylorella)
The steps and any description are KEGG's general ones. This genome's genes are matched to them by orthology.
Only part of this genome's gene assignments is listed here.

Genes
* TEQUI_0801: Serine acetyltransferase [K00640; EC 2.3.1.30]

Name of this pathway: Exopolysaccharide biosynthesis - Taylorella equigenitalis MCE9
KEGG pathway teq00543
Class: Metabolism > Glycan biosynthesis and metabolism
